A KEGG organism pathway
Organism: Geobacillus sp. GHH01 (Prokaryotes > Bacteria > Bacilli > Geobacillus)
Derived from the reference map by orthology, which does not show that the pathway is active here.

## Reactions
* L-Asparagine => L-Aspartate. L-Asparagine + H2O <=> L-Aspartate + Ammonia (R00485, EC 3.5.1.1). Catalysed by L-asparaginase: ansA (GHH_c23220).
* 3-Cyano-L-alanine => gamma-Glutamyl-beta-cyanoalanine. 3-Cyano-L-alanine + L-Glutamate <=> gamma-Glutamyl-beta-cyanoalanine + H2O (R03970, EC 2.3.2.2). Catalysed by gamma-glutamyltranspeptidase / glutathione hydrolase: ywrD (GHH_c34290).
* 3-Aminopropiononitrile => gamma-Glutamyl-beta-aminopropiononitrile. 3-Aminopropiononitrile + L-Glutamate <=> gamma-Glutamyl-beta-aminopropiononitrile + H2O (R03971, EC 2.3.2.2). Catalysed by gamma-glutamyltranspeptidase / glutathione hydrolase: ywrD.
* Dhurrin => (S)-4-Hydroxymandelonitrile. Dhurrin + H2O <=> (S)-4-Hydroxymandelonitrile + beta-D-Glucose (R10035, EC 3.2.1.21). Catalysed by beta-glucosidase: bglX (GHH_c33750).
* Glycine <=> L-Serine. 5,10-Methylenetetrahydrofolate + Glycine + H2O <=> Tetrahydrofolate + L-Serine (R00945, EC 2.1.2.1). Catalysed by glycine hydroxymethyltransferase: glyA (GHH_c34630).
* Prunasin => Mandelonitrile. Prunasin + H2O <=> Mandelonitrile + D-Glucose (R02558, EC 3.2.1.21). Catalysed by beta-glucosidase: bglX.
* Amygdalin => Prunasin. Prunasin + D-Glucose <=> Amygdalin + H2O (R02985, EC 3.2.1.21). Catalysed by beta-glucosidase: bglX.
* Lotaustralin => (2R)-2-Hydroxy-2-methylbutanenitrile. Lotaustralin + H2O <=> (2R)-2-Hydroxy-2-methylbutanenitrile + beta-D-Glucose (R10039, EC 3.2.1.21). Catalysed by beta-glucosidase: bglX.
* Linamarin => Acetone cyanohydrin. Linamarin + H2O <=> Acetone cyanohydrin + beta-D-Glucose (R10040, EC 3.2.1.21). Catalysed by beta-glucosidase: bglX.

Name of this pathway: Cyanoamino acid metabolism - Geobacillus sp. GHH01
KEGG pathway ggh00460
Class: Metabolism > Metabolism of other amino acids
